Sphingolipid metabolism - Bifidobacterium longum subsp. longum GT15
KEGG pathway blz00600
Organism: Bifidobacterium longum subsp. longum GT15 (Prokaryotes > Bacteria > Actinomycetota > Bifidobacterium)
Projected from a reference pathway through KEGG orthologs, so not all of it need apply to this organism.
Only part of this genome's gene assignments is listed here.
Class: Metabolism > Lipid metabolism

[Reactions]
* Digalactosylceramide => Galactosylceramide. Digalactosylceramide + H2O <=> Galactosylceramide + D-Galactose (R04019, EC 3.2.1.22). Catalysed by alpha-galactosidase: BLGT_00055.
* Lactosylceramide => Glucosylceramide. Lactosylceramide + H2O <=> Glucosylceramide + D-Galactose (R03355, EC 3.2.1.23). Catalysed by beta-galactosidase: BLGT_04070.
* alpha-D-Galactosyl-(1->4)-beta-D-galactosyl-(1->4)-beta-D-glucosyl-(1<->1)-ceramide => Lactosylceramide. alpha-D-Galactosyl-(1->4)-beta-D-galactosyl-(1->4)-beta-D-glucosyl-(1<->1)-ceramide + H2O <=> D-Galactose + Lactosylceramide (R03618, EC 3.2.1.22). Catalysed by alpha-galactosidase: BLGT_00055.
